Metabolic pathways - Bemisia tabaci (sweet potato whitefly) (part 4 of 10)
KEGG pathway btab01100
Organism: Bemisia tabaci (sweet potato whitefly) (Eukaryotes > Animals > Insects > other Insecta)
Derived from the reference map by orthology, which does not show that the pathway is active here.

## Glycosaminoglycan biosynthesis, chondroitin sulfate backbone (module M00058, complete in this genome)
2. (Gal)2 (GalNAc)1 (GlcA)1 (Xyl)1 (Ser)1 <=> (Gal)2 (GalNAc)1 (GlcA)2 (Xyl)1 (Ser)1. UDP-D-glucuronate + G00158 <=> UDP + G00159 (R05931, EC 2.4.1.226). Catalysed by chondroitin polymerizing factor: Chpf (109040048); chondroitin sulfate synthase: 109040395, Chsy (109040541).
3. (Gal)2 (GalNAc)1 (GlcA)2 (Xyl)1 (Ser)1 <=> (Gal)2 (GalNAc)2 (GlcA)2 (Xyl)1 (Ser)1. UDP-N-acetyl-D-galactosamine + G00159 <=> UDP + G00160 (R05932, EC 2.4.1.175). Catalysed by chondroitin polymerizing factor: Chpf; chondroitin sulfate synthase: 109040395, Chsy.

## Glycosaminoglycan biosynthesis, heparan sulfate backbone (module M00059, complete in this genome)
1. (Gal)2 (GlcA)1 (Xyl)1 (Ser)1 <=> (Gal)2 (GlcA)1 (GlcNAc)1 (Xyl)1 (Ser)1. UDP-N-acetyl-D-glucosamine + G00157 <=> UDP + G00162 (R05930, EC 2.4.1.223). Catalysed by alpha-1,4-N-acetylglucosaminyltransferase EXTL3: botv (109030556).
2. (Gal)2 (GlcA)1 (GlcNAc)1 (Xyl)1 (Ser)1 <=> (Gal)2 (GlcA)2 (GlcNAc)1 (Xyl)1 (Ser)1. UDP-D-glucuronate + G00162 <=> UDP + G00163 (R05935, EC 2.4.1.225). Catalysed by glucuronyl/N-acetylglucosaminyl transferase EXT1: ttv (109034604); glucuronyl/N-acetylglucosaminyl transferase EXT2: sotv (109035894).
3. (Gal)2 (GlcA)2 (GlcNAc)1 (Xyl)1 (Ser)1 <=> (Gal)2 (GlcA)2 (GlcNAc)2 (Xyl)1 (Ser)1. UDP-N-acetyl-D-glucosamine + G00163 <=> UDP + G00164 (R05936, EC 2.4.1.224). Catalysed by alpha-1,4-N-acetylglucosaminyltransferase EXTL3: botv.

## Proline biosynthesis, glutamate => proline (module M00015, complete in this genome)
1. L-Glutamate <=> L-Glutamyl 5-phosphate. ATP + L-Glutamate <=> ADP + L-Glutamyl 5-phosphate (R00239, EC 2.7.2.11). Catalysed by delta-1-pyrroline-5-carboxylate synthetase: P5CS (109035240).
2. L-Glutamyl 5-phosphate <=> L-Glutamate 5-semialdehyde. L-Glutamate 5-semialdehyde + Orthophosphate + NADP+ <=> L-Glutamyl 5-phosphate + NADPH + H+ (R03313, EC 1.2.1.41). Catalysed by delta-1-pyrroline-5-carboxylate synthetase: P5CS.
3. L-Glutamate 5-semialdehyde <=> (S)-1-Pyrroline-5-carboxylate. L-Glutamate 5-semialdehyde <=> (S)-1-Pyrroline-5-carboxylate + H2O (R03314). Non-enzymatic.
4. (S)-1-Pyrroline-5-carboxylate <=> L-Proline. Reaction R01251 (109031916, P5cr, 109039069, 109041473), as in step 3 of module M00972.

## Acylglycerol degradation (module M00098, complete in this genome)
1. Triacylglycerol <=> 1,2-Diacyl-sn-glycerol. Triacylglycerol + H2O <=> 1,2-Diacyl-sn-glycerol + Fatty acid (R02250, EC 3.1.1.3). Catalysed by pancreatic triacylglycerol lipase: 109033078, 109038675, 109039374, 109041185; patatin-like phospholipase domain-containing protein 2: 109037409, 109040591.
2. 1,2-Diacyl-sn-glycerol <=> 1-Acylglycerol. 1,2-Diacyl-sn-glycerol + H2O <=> 1-Acylglycerol + Fatty acid (R02687, EC 3.1.1.3). Catalysed by pancreatic triacylglycerol lipase: 109033078, 109038675, 109039374, 109041185; patatin-like phospholipase domain-containing protein 2: 109037409, 109040591.
3. 1-Acylglycerol <=> Glycerol. 1-Acylglycerol + H2O <=> Glycerol + Fatty acid (R01351, EC 3.1.1.23). Catalysed by abhydrolase domain-containing protein 16A: 109037386.

## UDP-Glc biosynthesis, Glc => UDP-Glc (module M00549, complete in this genome)
1. alpha-D-Glucose <=> alpha-D-Glucose 6-phosphate. Reaction R01786 (109038565, Hex-A), as in step 1 of module M00001.
2. alpha-D-Glucose 6-phosphate <=> D-Glucose 1-phosphate. D-Glucose 1-phosphate <=> alpha-D-Glucose 6-phosphate (R00959, EC 5.4.2.2). Catalysed by phosphoglucomutase: Pgm1 (109034547); phosphoglucomutase / phosphopentomutase: Pgm2a (109037608).
3. D-Glucose 1-phosphate <=> UDP-glucose. UTP + D-Glucose 1-phosphate <=> Diphosphate + UDP-glucose (R00289, EC 2.7.7.9). Catalysed by UTP--glucose-1-phosphate uridylyltransferase: UGP (109032020).

## Phosphatidylcholine (PC) biosynthesis, choline => PC (module M00090, complete in this genome)
1. Choline <=> Choline phosphate. ATP + Choline <=> ADP + Choline phosphate (R01021, EC 2.7.1.32). Catalysed by choline/ethanolamine kinase: 109043066.
2. Choline phosphate <=> CDP-choline. CTP + Choline phosphate <=> Diphosphate + CDP-choline (R01890, EC 2.7.7.15). Catalysed by choline-phosphate cytidylyltransferase: 109032679.
3. CDP-choline <=> Phosphatidylcholine. CDP-choline + 1,2-Diacyl-sn-glycerol <=> CMP + Phosphatidylcholine (R01321, EC 2.7.8.2). Catalysed by choline/ethanolamine phosphotransferase: bbc (109030120).

## Phosphatidylethanolamine (PE) biosynthesis, ethanolamine => PE (module M00092, complete in this genome)
1. Ethanolamine <=> Ethanolamine phosphate. ATP + Ethanolamine <=> ADP + Ethanolamine phosphate (R01468, EC 2.7.1.82). Catalysed by ethanolamine kinase: eas (109043460); choline/ethanolamine kinase: 109043066.
2. Ethanolamine phosphate <=> CDP-ethanolamine. CTP + Ethanolamine phosphate <=> Diphosphate + CDP-ethanolamine (R02038, EC 2.7.7.14). Catalysed by ethanolamine-phosphate cytidylyltransferase: Pect (109033505).
3. CDP-ethanolamine <=> Phosphatidylethanolamine. CDP-ethanolamine + 1,2-Diacyl-sn-glycerol <=> CMP + Phosphatidylethanolamine (R02057, EC 2.7.8.1). Catalysed by ethanolaminephosphotransferase: 109034953; choline/ethanolamine phosphotransferase: bbc.

## Glycogen biosynthesis, glucose-1P => glycogen/starch (module M00854, complete in this genome)
1. D-Glucose 1-phosphate <=> UDP-glucose. Reaction R00289 (UGP), as in step 3 of module M00549.
2. UDP-glucose <=> Amylose. UDP-glucose + Amylose <=> UDP + Amylose (R00292, EC 2.4.1.11). Catalysed by glycogen synthase: 109034442; glycogenin: Gyg (109044474).
3. From the substrate of step 1: D-Glucose 1-phosphate <=> ADP-glucose. Reaction R00948. No gene is listed for this step.
4. ADP-glucose <=> Amylose. Reaction R02421. No gene is listed for this step.
5. Amylose <=> Starch (R02110, EC 2.4.1.18). Catalysed by 1,4-alpha-glucan branching enzyme: AGBE (109034603).

## Molting hormone biosynthesis, insects, 2,22,25-trideoxyecdysone => ecdysone => 20-hydroxyecdysone (module M01013, complete in this genome)
1. 2,22,25-Trideoxyecdysone <=> 2,22-Dideoxyecdysone (R08133, EC 1.14.-.-). Catalysed by ecdysteroid 25-hydroxylase: 109044794.
2. 2,22-Dideoxyecdysone <=> 2-Deoxyecdysone. 2,22-Dideoxyecdysone + Oxygen + 2 Reduced adrenal ferredoxin + 2 H+ <=> 2-Deoxyecdysone + 2 Oxidized adrenal ferredoxin + H2O (R08134, EC 1.14.15.44). Catalysed by 3-dehydro-2,22-dideoxyecdysone 22-hydroxylase: dib (109043630).
3. 2-Deoxyecdysone <=> Ecdysone (R08135, EC 1.14.-.-). Catalysed by ecdysteroid 2-hydroxylase: sad (109044166).
4. Ecdysone <=> 20-Hydroxyecdysone. Ecdysone + Reduced acceptor + Oxygen <=> 20-Hydroxyecdysone + Acceptor + H2O (R02374, EC 1.14.99.22). Catalysed by ecdysone 20-monooxygenase: shd (109032884).

## GDP-Man biosynthesis, Man => GDP-Man (module M01015, complete in this genome)
1. D-Mannose <=> D-Mannose 6-phosphate. ATP + D-Mannose <=> ADP + D-Mannose 6-phosphate (R01326, EC 2.7.1.1). Catalysed by hexokinase: 109038565, Hex-A.
2. D-Mannose 6-phosphate <=> D-Mannose 1-phosphate (R01818, EC 5.4.2.8). Catalysed by phosphomannomutase: Pmm2 (109031217).
3. D-Mannose 1-phosphate <=> GDP-mannose. GTP + D-Mannose 1-phosphate <=> Diphosphate + GDP-mannose (R00885, EC 2.7.7.13). Catalysed by mannose-1-phosphate guanylyltransferase: Gmppb (109035175), Gmppa (109042799).

## Polyamine biosynthesis, arginine => ornithine => putrescine (module M00134, complete in this genome)
1. L-Arginine <=> L-Ornithine. L-Arginine + 2 H2O <=> L-Ornithine + CO2 + 2 Ammonia (R13308, EC 3.5.3.27). Catalysed by arginine dihydrolase: 109044769, 109044770.
2. L-Ornithine <=> Putrescine. L-Ornithine <=> Putrescine + CO2 (R00670, EC 4.1.1.17). Catalysed by ornithine decarboxylase: 109038226, 109038228, 109043619, 109044407.

## Glutathione biosynthesis, glutamate => glutathione (module M00118, complete in this genome)
1. L-Glutamate <=> gamma-L-Glutamyl-L-cysteine. ATP + L-Glutamate + L-Cysteine <=> ADP + Orthophosphate + gamma-L-Glutamyl-L-cysteine (R00894, EC 6.3.2.2). Catalysed by glutamate---cysteine ligase catalytic subunit: Gclc (109032086); glutamate---cysteine ligase regulatory subunit: Gclm (109030811).
2. gamma-L-Glutamyl-L-cysteine <=> Glutathione. ATP + gamma-L-Glutamyl-L-cysteine + Glycine <=> ADP + Orthophosphate + Glutathione (R00497, EC 6.3.2.3). Catalysed by glutathione synthase: 109034691.

## Sphingosine degradation (module M00100, complete in this genome)
1. Sphingosine <=> Sphingosine 1-phosphate. Sphingosine + ATP <=> Sphingosine 1-phosphate + ADP (R01926, EC 2.7.1.91). Catalysed by sphingosine kinase: 109033156.
2. Sphingosine 1-phosphate <=> Ethanolamine phosphate. Sphingosine 1-phosphate <=> Ethanolamine phosphate + Hexadecenal (R06516, EC 4.1.2.27). Catalysed by sphinganine-1-phosphate aldolase: Sply (109039143).

## Glycogen degradation, glycogen => glucose-6P (module M00855, complete in this genome)
1. Starch <=> D-Glucose 1-phosphate. Starch + Orthophosphate <=> Amylose + D-Glucose 1-phosphate (R02111, EC 2.4.1.1). Catalysed by glycogen phosphorylase: Glyp (109029734); glycogen debranching enzyme: 109041111.
2. D-Glucose 1-phosphate <=> D-Glucose 6-phosphate (R08639, EC 5.4.2.2). Catalysed by phosphoglucomutase: Pgm1.

## Lipoic acid biosynthesis, eukaryotes, octanoyl-ACP => dihydrolipoyl-H (module M00882, complete in this genome)
1. Octanoyl-[acp] <=> [Glycine cleavage system H]-N6-octanoyl-L-lysine. Octanoyl-[acp] + Glycine cleavage system H <=> [Glycine cleavage system H]-N6-octanoyl-L-lysine + Acyl-carrier protein (R12428, EC 2.3.1.181). Catalysed by lipoyl(octanoyl) transferase 2: 109030075.
2. [Glycine cleavage system H]-N6-octanoyl-L-lysine <=> Dihydrolipoylprotein. [Glycine cleavage system H]-N6-octanoyl-L-lysine + [Fe-S] cluster scaffold protein carrying a [4Fe-4S]2+ cluster + 2 S-Adenosyl-L-methionine + 2 Reduced [2Fe-2S] ferredoxin + 8 H+ <=> Dihydrolipoylprotein + [Fe-S] cluster scaffold protein + 2 Hydrogen sulfide + 4 Fe2+ + 2 L-Methionine + 2 5'-Deoxyadenosine + 2 Oxidized [2Fe-2S] ferredoxin (R12424, EC 2.8.1.8). Catalysed by lipoyl synthase: Las (109043838).

## GDP-L-Fuc biosynthesis, GDP-Man => GDP-L-Fuc (module M01016, complete in this genome)
1. GDP-mannose <=> GDP-4-dehydro-6-deoxy-D-mannose. GDP-mannose <=> GDP-4-dehydro-6-deoxy-D-mannose + H2O (R00888, EC 4.2.1.47). Catalysed by GDPmannose 4,6-dehydratase: Gmd (109039612).
2. GDP-4-dehydro-6-deoxy-D-mannose <=> GDP-L-fucose. GDP-L-fucose + NADP+ <=> GDP-4-dehydro-6-deoxy-D-mannose + NADPH + H+ (R05692, EC 1.1.1.271). Catalysed by GDP-L-fucose synthase: Gmer (109034735).

## N-glycan precursor biosynthesis (module M00055, partly present)
1. Dolichyl phosphate <=> N-Acetyl-D-glucosaminyldiphosphodolichol. UDP-N-acetyl-alpha-D-glucosamine + Dolichyl phosphate <=> UMP + N-Acetyl-D-glucosaminyldiphosphodolichol (R05969, EC 2.7.8.15). Catalysed by UDP-N-acetylglucosamine--dolichyl-phosphate N-acetylglucosaminephosphotransferase: Alg7 (109036827).
2. N-Acetyl-D-glucosaminyldiphosphodolichol <=> N,N'-Chitobiosyldiphosphodolichol. UDP-N-acetyl-D-glucosamine + N-Acetyl-D-glucosaminyldiphosphodolichol <=> UDP + N,N'-Chitobiosyldiphosphodolichol (R05970, EC 2.4.1.141). Catalysed by beta-1,4-N-acetylglucosaminyltransferase: Alg13 (109040828); beta-1,4-N-acetylglucosaminyltransferase: Alg14 (109043900).
3. N,N'-Chitobiosyldiphosphodolichol <=> (GlcNAc)2 (Man)1 (PP-Dol)1. GDP-D-mannose + N,N'-Chitobiosyldiphosphodolichol <=> GDP + G00003 (R05972, EC 2.4.1.142). Catalysed by beta-1,4-mannosyltransferase: Alg1 (109041451).
4. (GlcNAc)2 (Man)1 (PP-Dol)1 <=> (GlcNAc)2 (Man)2 (PP-Dol)1. GDP-D-mannose + G00003 <=> GDP + G00004 (R05973, EC 2.4.1.132). Catalysed by alpha-1,3/alpha-1,6-mannosyltransferase: Alg2 (109044497).
5. (GlcNAc)2 (Man)2 (PP-Dol)1 <=> (GlcNAc)2 (Man)3 (PP-Dol)1. GDP-D-mannose + G00004 <=> GDP + G00005 (R06238, EC 2.4.1.257). Catalysed by alpha-1,3/alpha-1,6-mannosyltransferase: Alg2.
6. (GlcNAc)2 (Man)3 (PP-Dol)1 <=> (GlcNAc)2 (Man)4 (PP-Dol)1. G00005 + GDP-D-mannose <=> G10526 + GDP (R06127, EC 2.4.1.131). Catalysed by alpha-1,2-mannosyltransferase: Alg11 (109044270).
7. (GlcNAc)2 (Man)4 (PP-Dol)1 <=> (GlcNAc)2 (Man)5 (PP-Dol)1. G10526 + GDP-D-mannose <=> G00006 + GDP (R06128, EC 2.4.1.131). Catalysed by alpha-1,2-mannosyltransferase: Alg11.
8. (GlcNAc)2 (Man)5 (PP-Dol)1 <=> (GlcNAc)2 (Man)6 (PP-Dol)1. Dolichyl phosphate D-mannose + G00006 <=> Dolichyl phosphate + G10595 (R06258, EC 2.4.1.258). Catalysed by alpha-1,3-mannosyltransferase: Alg3 (109033224).
9. (GlcNAc)2 (Man)6 (PP-Dol)1 <=> (GlcNAc)2 (Man)7 (PP-Dol)1. Dolichyl phosphate D-mannose + G10595 <=> Dolichyl phosphate + G10596 (R06259, EC 2.4.1.259). Catalysed by alpha-1,2-mannosyltransferase: Alg9 (109039452).
10. (GlcNAc)2 (Man)7 (PP-Dol)1 <=> (GlcNAc)2 (Man)8 (PP-Dol)1. Dolichyl phosphate D-mannose + G10596 <=> Dolichyl phosphate + G10597 (R06260, EC 2.4.1.260). Catalysed by alpha-1,6-mannosyltransferase: Alg12 (109030158).
11. (GlcNAc)2 (Man)8 (PP-Dol)1 <=> (GlcNAc)2 (Man)9 (PP-Dol)1. Dolichyl phosphate D-mannose + G10597 <=> Dolichyl phosphate + G00007 (R06261, EC 2.4.1.261). Catalysed by alpha-1,2-mannosyltransferase: Alg9.
12. From the substrate of step 1: Dolichyl phosphate <=> Dolichyl beta-D-glucosyl phosphate. UDP-glucose + Dolichyl phosphate <=> UDP + Dolichyl beta-D-glucosyl phosphate (R01005, EC 2.4.1.117). Catalysed by dolichyl-phosphate beta-glucosyltransferase: wol (109041377).
13. Dolichyl beta-D-glucosyl phosphate + (GlcNAc)2 (Man)9 (PP-Dol)1 <=> (Glc)1 (GlcNAc)2 (Man)9 (PP-Dol)1. Dolichyl D-glucosyl phosphate + G00007 <=> Dolichyl phosphate + G10598 (R06262, EC 2.4.1.267). Catalysed by alpha-1,3-glucosyltransferase: 109039077.
14. (Glc)1 (GlcNAc)2 (Man)9 (PP-Dol)1 <=> (Glc)2 (GlcNAc)2 (Man)9 (PP-Dol)1. Dolichyl D-glucosyl phosphate + G10598 <=> Dolichyl phosphate + G10599 (R06263, EC 2.4.1.265). Catalysed by alpha-1,3-glucosyltransferase: xit (109032105).
15. (Glc)2 (GlcNAc)2 (Man)9 (PP-Dol)1 <=> (Glc)3 (GlcNAc)2 (Man)9 (PP-Dol)1. Reaction R06264. No gene is listed for this step.

## Lysine degradation, lysine => saccharopine => acetoacetyl-CoA (module M00032, partly present)
1. L-Lysine <=> N6-(L-1,3-Dicarboxypropyl)-L-lysine. N6-(L-1,3-Dicarboxypropyl)-L-lysine + NADP+ + H2O <=> L-Lysine + 2-Oxoglutarate + NADPH + H+ (R00716, EC 1.5.1.8). Catalysed by alpha-aminoadipic semialdehyde synthase: LKRSDH (109042690).
2. N6-(L-1,3-Dicarboxypropyl)-L-lysine <=> L-2-Aminoadipate 6-semialdehyde. N6-(L-1,3-Dicarboxypropyl)-L-lysine + NAD+ + H2O <=> L-Glutamate + L-2-Aminoadipate 6-semialdehyde + NADH + H+ (R02313, EC 1.5.1.9). Catalysed by alpha-aminoadipic semialdehyde synthase: LKRSDH.
3. L-2-Aminoadipate 6-semialdehyde <=> L-2-Aminoadipate. L-2-Aminoadipate 6-semialdehyde + NAD+ + H2O <=> L-2-Aminoadipate + NADH + H+ (R03102, EC 1.2.1.31). Catalysed by aldehyde dehydrogenase family 7 member A1: Aldh7A1 (109031859). Alternatively: L-2-Aminoadipate 6-semialdehyde + NADP+ + H2O <=> L-2-Aminoadipate + NADPH + H+ (R03103, EC 1.2.1.31). Catalysed by aldehyde dehydrogenase family 7 member A1: Aldh7A1.
4. L-2-Aminoadipate <=> 2-Oxoadipate. L-2-Aminoadipate + 2-Oxoglutarate <=> 2-Oxoadipate + L-Glutamate (R01939, EC 2.6.1.39). Catalysed by kynurenine/2-aminoadipate aminotransferase: 109032104.
5. 2-Oxoadipate + Enzyme N6-(lipoyl)lysine => [Dihydrolipoyllysine-residue succinyltransferase] S-glutaryldihydrolipoyllysine. Reaction R01940 or R13166 then R13167. No gene is listed for this step.
6. [Dihydrolipoyllysine-residue succinyltransferase] S-glutaryldihydrolipoyllysine => Glutaryl-CoA. Glutaryl-CoA + Enzyme N6-(dihydrolipoyl)lysine <=> CoA + [Dihydrolipoyllysine-residue succinyltransferase] S-glutaryldihydrolipoyllysine (R02571, EC 2.3.1.61). Catalysed by 2-oxoglutarate dehydrogenase E2 component (dihydrolipoamide succinyltransferase): 109034218.
- Alternative to steps 5-6: 2-Oxoadipate <=> Glutaryl-CoA. 2-Oxoadipate + CoA + NAD+ <=> Glutaryl-CoA + CO2 + NADH + H+ (R01933, EC 1.2.1.-). Catalysed by dihydrolipoyl dehydrogenase: 109032698; 2-oxoglutarate dehydrogenase E2 component (dihydrolipoamide succinyltransferase): 109034218.
7. New starting compound: Enzyme N6-(dihydrolipoyl)lysine <=> Enzyme N6-(lipoyl)lysine. Reaction R07618 (109032698), as in step 6 of module M00009.
8. From the product of step 6: Glutaryl-CoA <=> Crotonoyl-CoA. Glutaryl-CoA + Electron-transferring flavoprotein <=> Crotonoyl-CoA + Reduced electron-transferring flavoprotein + CO2 (R02488, EC 1.3.8.6). Catalysed by glutaryl-CoA dehydrogenase: 109038799.
9. Crotonoyl-CoA <=> (S)-3-Hydroxybutanoyl-CoA. Reaction R03026 (109038129, 109036133), as in step 26 of module M00087.
10. (S)-3-Hydroxybutanoyl-CoA <=> Acetoacetyl-CoA. Reaction R01975 (109035749), as in step 27 of module M00087.

## GPI-anchor biosynthesis, core oligosaccharide (module M00065, partly present)
1. 1-Phosphatidyl-D-myo-inositol <=> (GlcNAc)1 (Ino-P)1. UDP-N-acetyl-D-glucosamine + 1-Phosphatidyl-D-myo-inositol <=> UDP + G00143 (R05916, EC 2.4.1.198). Catalysed by phosphatidylinositol N-acetylglucosaminyltransferase subunit A: PIG-A (109039558); phosphatidylinositol N-acetylglucosaminyltransferase subunit H: 109034994; phosphatidylinositol N-acetylglucosaminyltransferase subunit C: PIG-C (109034754); phosphatidylinositol N-acetylglucosaminyltransferase subunit Q: 109039799; phosphatidylinositol N-acetylglucosaminyltransferase subunit P: Tcs6 (109031405).
2. (GlcNAc)1 (Ino-P)1 <=> (GlcN)1 (Ino-P)1. G00143 + H2O <=> G00144 + Acetate (R05917, EC 3.5.1.89). Catalysed by N-acetylglucosaminylphosphatidylinositol deacetylase: PIG-L (109044356).
3. (GlcN)1 (Ino-P)1 <=> (GlcN)1 (Ino(acyl)-P)1. G00144 + Palmitoyl-CoA <=> G00145 + CoA (R05918, EC 2.3.-.-). Catalysed by glucosaminylphosphatidylinositol acyltransferase: 109031202.
4. (GlcN)1 (Ino(acyl)-P)1 <=> (GlcN)1 (Ino(acyl)-P)1 (Man)1. Dolichyl phosphate D-mannose + G00145 <=> Dolichyl phosphate + G00146 (R05919, EC 2.4.1.-). Catalysed by GPI mannosyltransferase 1 subunit X: PIG-X (109038457).
5. (GlcN)1 (Ino(acyl)-P)1 (Man)1 <=> (GlcN)1 (Ino(acyl)-P)1 (Man)2. G00146 + Dolichyl phosphate D-mannose <=> G13128 + Dolichyl phosphate (R12350, EC 2.4.1.-). Catalysed by GPI mannosyltransferase 2: 109034032.
6. (GlcN)1 (Ino(acyl)-P)1 (Man)2 <=> (GlcN)1 (Ino(acyl)-P)1 (Man)2 (EtN)1 (P)1. G13128 + Phosphatidylethanolamine <=> G00148 + 1,2-Diacyl-sn-glycerol (R12351, EC 2.7.-.-). Catalysed by GPI ethanolamine phosphate transferase 1: PIG-N (109031381).
7. (GlcN)1 (Ino(acyl)-P)1 (Man)2 (EtN)1 (P)1 <=> (GlcN)1 (Ino(acyl)-P)1 (Man)3 (EtN)1 (P)1. Dolichyl phosphate D-mannose + G00148 <=> Dolichyl phosphate + G00149 (R05922, EC 2.4.1.-). Catalysed by GPI mannosyltransferase 3: PIG-B (109039293).
8. (GlcN)1 (Ino(acyl)-P)1 (Man)3 (EtN)1 (P)1 <=> (GlcN)1 (Ino(acyl)-P)1 (Man)3 (EtN)2 (P)2. Phosphatidylethanolamine + G00149 <=> 1,2-Diacyl-sn-glycerol + G13044 (R08107, EC 2.7.-.-). Catalysed by GPI ethanolamine phosphate transferase 2/3 subunit F: PIG-F (109030703); GPI ethanolamine phosphate transferase 3 subunit O: PIG-O (109037697).
9. (GlcN)1 (Ino(acyl)-P)1 (Man)3 (EtN)2 (P)2 <=> (GlcN)1 (Ino(acyl)-P)1 (Man)3 (EtN)3 (P)3. Phosphatidylethanolamine + G13044 <=> 1,2-Diacyl-sn-glycerol + G13152 (R12702, EC 2.7.-.-). Catalysed by GPI ethanolamine phosphate transferase 2/3 subunit F: PIG-F; ethanolamine phosphate transferase 2 subunit G: PIG-G (109030175).

## Tetrahydrofolate biosynthesis, GTP => THF (module M00126, partly present)
1. GTP <=> Formamidopyrimidine nucleoside triphosphate. Reaction R00428 (Pu), as in step 1 of module M00842.
2. Formamidopyrimidine nucleoside triphosphate <=> 2,5-Diaminopyrimidine nucleoside triphosphate. Reaction R05046 (Pu), as in step 2 of module M00842.
3. 2,5-Diaminopyrimidine nucleoside triphosphate <=> 2,5-Diamino-6-(5'-triphosphoryl-3',4'-trihydroxy-2'-oxopentyl)-amino-4-oxopyrimidine. Reaction R05048 (Pu), as in step 3 of module M00842.
4. 2,5-Diamino-6-(5'-triphosphoryl-3',4'-trihydroxy-2'-oxopentyl)-amino-4-oxopyrimidine <=> 7,8-Dihydroneopterin 3'-triphosphate. Reaction R04639 (Pu), as in step 4 of module M00842.
5. 7,8-Dihydroneopterin 3'-triphosphate <=> Dihydroneopterin phosphate. Reaction R04638. No gene is listed for this step.
6. Dihydroneopterin phosphate <=> 7,8-Dihydroneopterin. Reaction R04621. No gene is listed for this step.
- Alternative to steps 5-6: 7,8-Dihydroneopterin 3'-triphosphate <=> 7,8-Dihydroneopterin. 7,8-Dihydroneopterin 3'-triphosphate + 3 H2O <=> 7,8-Dihydroneopterin + 3 Orthophosphate (R04620, EC 3.1.3.1). Catalysed by alkaline phosphatase: 109030397, Alp12 (109038651), 109040120, 109042021, 109042661.
7. 7,8-Dihydroneopterin <=> 6-(Hydroxymethyl)-7,8-dihydropterin. Reaction R03504. No gene is listed for this step.
8. 6-(Hydroxymethyl)-7,8-dihydropterin <=> 6-Hydroxymethyl-7,8-dihydropterin diphosphate. Reaction R03503. No gene is listed for this step.
9. From the product of step 7: 6-(Hydroxymethyl)-7,8-dihydropterin <=> Dihydropteroate. Reaction R03066. No gene is listed for this step.
10. From the product of step 8: 6-Hydroxymethyl-7,8-dihydropterin diphosphate <=> Dihydropteroate. Reaction R03067. No gene is listed for this step.
11. Dihydropteroate <=> Dihydrofolate. ATP + Dihydropteroate + L-Glutamate <=> ADP + Orthophosphate + Dihydrofolate (R02237, EC 6.3.2.17). Catalysed by folylpolyglutamate synthase: 109043964.
12. Dihydrofolate <=> Tetrahydrofolate. Tetrahydrofolate + NAD+ <=> Dihydrofolate + NADH + H+ (R00936, EC 1.5.1.3). Catalysed by dihydrofolate reductase: Dhfr (109042330). Alternatively: Tetrahydrofolate + NADP+ <=> Dihydrofolate + NADPH + H+ (R00939, EC 1.5.1.3). Catalysed by dihydrofolate reductase: Dhfr.

## Methionine salvage pathway (module M00034, partly present)
1. L-Methionine <=> S-Adenosyl-L-methionine. Reaction R00177 (109033836, Sam-S), as in step 1 of module M00035.
2. S-Adenosyl-L-methionine <=> S-Adenosylmethioninamine. S-Adenosyl-L-methionine + H+ <=> S-Adenosylmethioninamine + CO2 (R00178, EC 4.1.1.50). Catalysed by S-adenosylmethionine decarboxylase: SamDC (109031369).
3. S-Adenosylmethioninamine <=> 5'-Methylthioadenosine. S-Adenosylmethioninamine + Putrescine <=> 5'-Methylthioadenosine + Spermidine (R01920, EC 2.5.1.16). Catalysed by spermidine synthase: SpdS (109033128).
4. 5'-Methylthioadenosine <=> 5-Methylthio-D-ribose. Reaction R01401. No gene is listed for this step.
5. 5-Methylthio-D-ribose <=> S-Methyl-5-thio-D-ribose 1-phosphate. Reaction R04143. No gene is listed for this step.
- Alternative to steps 4-5: 5'-Methylthioadenosine <=> S-Methyl-5-thio-D-ribose 1-phosphate. 5'-Methylthioadenosine + Orthophosphate <=> Adenine + S-Methyl-5-thio-D-ribose 1-phosphate (R01402, EC 2.4.2.28). Catalysed by 5'-methylthioadenosine phosphorylase: 109043076.
6. S-Methyl-5-thio-D-ribose 1-phosphate <=> S-Methyl-5-thio-D-ribulose 1-phosphate (R04420, EC 5.3.1.23). Catalysed by methylthioribose-1-phosphate isomerase: 109037026.
7. S-Methyl-5-thio-D-ribulose 1-phosphate <=> 2,3-Diketo-5-methylthiopentyl-1-phosphate. S-Methyl-5-thio-D-ribulose 1-phosphate <=> 2,3-Diketo-5-methylthiopentyl-1-phosphate + H2O (R07392, EC 4.2.1.109). Catalysed by methylthioribulose-1-phosphate dehydratase: 109032005.
8. 2,3-Diketo-5-methylthiopentyl-1-phosphate <=> 2-Hydroxy-3-keto-5-methylthiopentenyl-1-phosphate. Reaction R07393. No gene is listed for this step.
9. 2-Hydroxy-3-keto-5-methylthiopentenyl-1-phosphate <=> 1,2-Dihydroxy-5-(methylthio)pent-1-en-3-one. Reaction R07394. No gene is listed for this step.
10. 1,2-Dihydroxy-5-(methylthio)pent-1-en-3-one <=> 4-Methylthio-2-oxobutanoic acid. 1,2-Dihydroxy-5-(methylthio)pent-1-en-3-one + Oxygen <=> 4-Methylthio-2-oxobutanoic acid + Formate (R07364, EC 1.13.11.54). Catalysed by 1,2-dihydroxy-3-keto-5-methylthiopentene dioxygenase: Adi1 (109042530).
11. 4-Methylthio-2-oxobutanoic acid <=> L-Methionine. 4-Methylthio-2-oxobutanoic acid + L-Glutamate <=> L-Methionine + 2-Oxoglutarate (R07396, EC 2.6.1.5). Catalysed by tyrosine aminotransferase: Tat.

## Photorespiration (module M00532, partly present)
1. D-Ribulose 1,5-bisphosphate <=> 2-Phosphoglycolate + 3-Phospho-D-glycerate. Reaction R03140. No gene is listed for this step.
2. 2-Phosphoglycolate <=> Glycolate. 2-Phosphoglycolate + H2O <=> Glycolate + Orthophosphate (R01334, EC 3.1.3.18). Catalysed by phosphoglycolate phosphatase: 109042713.
3. Glycolate + Oxygen <=> Glyoxylate + Hydrogen peroxide (R00475, EC 1.1.3.15). Catalysed by (S)-2-hydroxy-acid oxidase: 109037622, Hao (109039453).
4. Hydrogen peroxide => Oxygen. 2 Hydrogen peroxide <=> Oxygen + 2 H2O (R00009, EC 1.11.1.6). Catalysed by catalase: 109031096, 109031115, 109035082, 109036552, Cat (109044575).
5. From the product of step 3: Glyoxylate + L-Glutamate <=> 2-Oxoglutarate + Glycine. Glycine + 2-Oxoglutarate <=> Glyoxylate + L-Glutamate (R00372, EC 2.6.1.44). Catalysed by alanine-glyoxylate transaminase / (R)-3-amino-2-methylpropionate-pyruvate transaminase: 109036563.
- Alternative to step 5: Glyoxylate <=> Glycine. L-Alanine + Glyoxylate <=> Pyruvate + Glycine (R00369, EC 2.6.1.44). Catalysed by alanine-glyoxylate transaminase / (R)-3-amino-2-methylpropionate-pyruvate transaminase: 109036563.
6. Glycine <=> L-Serine. Reaction R00945 (Shmt, 109039511), as in step 1 of module M00141.
7. L-Serine + Glyoxylate <=> Hydroxypyruvate + Glycine. Reaction R00588. No gene is listed for this step.
8. Hydroxypyruvate <=> D-Glycerate. D-Glycerate + NAD+ <=> Hydroxypyruvate + NADH + H+ (R01388, EC 1.1.1.81). Catalysed by glyoxylate/hydroxypyruvate reductase: 109029821, 109036768, 109038807, 109039985, 109041249. Alternatively: D-Glycerate + NADP+ <=> Hydroxypyruvate + NADPH + H+ (R01392, EC 1.1.1.79, 1.1.1.81). Catalysed by glyoxylate/hydroxypyruvate reductase: 109029821, 109036768, 109038807, 109039985, 109041249.
9. D-Glycerate <=> 3-Phospho-D-glycerate. Reaction R01514. No gene is listed for this step.
10. From the product of step 7: Glycine <=> Ammonia. Reaction R01221 (109039911, 109032698, 109043244, ppl), as in step 4 of module M00621.

## De novo pyrimidine biosynthesis, glutamine (+ PRPP) => UMP (module M00051, partly present)
1. L-Glutamine <=> Carbamoyl phosphate. 2 ATP + L-Glutamine + HCO3- + H2O <=> 2 ADP + Orthophosphate + L-Glutamate + Carbamoyl phosphate (R00575, EC 6.3.5.5). Catalysed by carbamoyl-phosphate synthase / aspartate carbamoyltransferase / dihydroorotase: r (109033141).
2. Carbamoyl phosphate <=> N-Carbamoyl-L-aspartate. Carbamoyl phosphate + L-Aspartate <=> Orthophosphate + N-Carbamoyl-L-aspartate (R01397, EC 2.1.3.2). Catalysed by carbamoyl-phosphate synthase / aspartate carbamoyltransferase / dihydroorotase: r.
3. N-Carbamoyl-L-aspartate <=> (S)-Dihydroorotate. (S)-Dihydroorotate + H2O <=> N-Carbamoyl-L-aspartate (R01993, EC 3.5.2.3). Catalysed by carbamoyl-phosphate synthase / aspartate carbamoyltransferase / dihydroorotase: r.
4. (S)-Dihydroorotate <=> Orotate. (S)-Dihydroorotate + Quinone <=> Orotate + Hydroquinone (R01868, EC 1.3.5.2). Catalysed by dihydroorotate dehydrogenase: Dhod (109030692).
5. Orotate + 5-Phospho-alpha-D-ribose 1-diphosphate <=> Orotidine 5'-phosphate. Orotidine 5'-phosphate + Diphosphate <=> Orotate + 5-Phospho-alpha-D-ribose 1-diphosphate (R01870, EC 2.4.2.10). Catalysed by uridine monophosphate synthetase: r-l (109036513).
6. Orotidine 5'-phosphate <=> UMP. Orotidine 5'-phosphate <=> UMP + CO2 (R00965, EC 4.1.1.23). Catalysed by uridine monophosphate synthetase: r-l.

## Heparan sulfate degradation (module M00078, partly present)
1. Heparan sulfate <=> (GlcA)2 (GlcN)1 (GlcNAc)1 (LIdoA)1 (S)4. Reaction R07811. No gene is listed for this step.
2. (GlcA)2 (GlcN)1 (GlcNAc)1 (LIdoA)1 (S)4 <=> (GlcA)2 (GlcN)1 (GlcNAc)1 (LIdoA)1 (S)3. G13034 + H2O <=> G13035 + Sulfate (R07812, EC 3.1.6.13). Catalysed by iduronate 2-sulfatase: Ids (109038066).
3. (GlcA)2 (GlcN)1 (GlcNAc)1 (LIdoA)1 (S)3 <=> (GlcA)2 (GlcN)1 (GlcNAc)1 (S)3. Reaction R07813. No gene is listed for this step.
4. (GlcA)2 (GlcN)1 (GlcNAc)1 (S)3 <=> (GlcA)2 (GlcN)1 (GlcNAc)1 (S)2. G13036 + H2O <=> G13037 + Sulfate (R07814, EC 3.10.1.1). Catalysed by N-sulfoglucosamine sulfohydrolase: Sgsh (109035959).
5. (GlcA)2 (GlcN)1 (GlcNAc)1 (S)2 <=> (GlcA)2 (GlcNAc)2 (S)2. Acetyl-CoA + G13037 <=> CoA + G13038 (R07815, EC 2.3.1.78). Catalysed by heparan-alpha-glucosaminide N-acetyltransferase: 109029940, Hgsnat (109029963).
6. (GlcA)2 (GlcNAc)2 (S)2 <=> (GlcA)2 (GlcNAc)1 (S)2. G13038 + H2O <=> G13039 + N-Acetyl-D-glucosamine (R07816, EC 3.2.1.50). Catalysed by alpha-N-acetylglucosaminidase: Naglu (109035872).
7. (GlcA)2 (GlcNAc)1 (S)2 <=> (GlcA)2 (GlcNAc)1 (S)1. Reaction R07817. No gene is listed for this step.
8. (GlcA)2 (GlcNAc)1 (S)1 <=> (GlcA)1 (GlcNAc)1 (S)1. G13040 + H2O <=> G09660 + D-Glucuronate (R07818, EC 3.2.1.31). Catalysed by beta-glucuronidase: 109030411.
9. (GlcA)1 (GlcNAc)1 (S)1 <=> (GlcA)1 (GlcNAc)1. G09660 + H2O <=> G02632 + Sulfate (R07819, EC 3.1.6.14). Catalysed by N-acetylglucosamine-6-sulfatase: 109031196.

## beta-Oxidation, peroxisome, tri/dihydroxycholestanoyl-CoA => choloyl/chenodeoxycholoyl-CoA (module M00862, partly present)
1. (25S)-3alpha,7alpha,12alpha-Trihydroxy-5beta-cholestan-26-oyl-CoA <=> (24E)-3alpha,7alpha,12alpha-Trihydroxy-5beta-cholest-24-enoyl-CoA. Reaction R08735. No gene is listed for this step.
2. (24E)-3alpha,7alpha,12alpha-Trihydroxy-5beta-cholest-24-enoyl-CoA <=> (24R,25R)-3alpha,7alpha,12alpha,24-Tetrahydroxy-5beta-cholestanoyl-CoA. (24R,25R)-3alpha,7alpha,12alpha,24-Tetrahydroxy-5beta-cholestanoyl-CoA <=> (24E)-3alpha,7alpha,12alpha-Trihydroxy-5beta-cholest-24-enoyl-CoA + H2O (R04813, EC 4.2.1.107). Catalysed by (3R)-3-hydroxyacyl-CoA dehydrogenase / 3a,7a,12a-trihydroxy-5b-cholest-24-enoyl-CoA hydratase / enoyl-CoA hydratase 2: Mfe2.
3. (24R,25R)-3alpha,7alpha,12alpha,24-Tetrahydroxy-5beta-cholestanoyl-CoA <=> 3alpha,7alpha,12alpha-Trihydroxy-5beta-24-oxocholestanoyl-CoA. (24R,25R)-3alpha,7alpha,12alpha,24-Tetrahydroxy-5beta-cholestanoyl-CoA + NAD+ <=> 3alpha,7alpha,12alpha-Trihydroxy-5beta-24-oxocholestanoyl-CoA + NADH + H+ (R04812, EC 1.1.1.-). Catalysed by (3R)-3-hydroxyacyl-CoA dehydrogenase / 3a,7a,12a-trihydroxy-5b-cholest-24-enoyl-CoA hydratase / enoyl-CoA hydratase 2: Mfe2.
